Tyrosine metabolism - Klebsiella sp. PCX
KEGG pathway klx00350
Organism: Klebsiella sp. PCX (Prokaryotes > Bacteria > Enterobacteria > Klebsiella)
Derived from the reference map by orthology, which does not show that the pathway is active here.
Only part of this genome's gene assignments is listed here.
Class: Metabolism > Amino acid metabolism

Reactions
* L-Tyrosine <=> 3-(4-Hydroxyphenyl)pyruvate. L-Tyrosine + 2-Oxoglutarate <=> 3-(4-Hydroxyphenyl)pyruvate + L-Glutamate (R00734, EC 2.6.1.57, 2.6.1.9). Catalysed by histidinol-phosphate aminotransferase: hisC (GQR96_16315); aromatic-amino-acid transaminase: tyrB (GQR96_01430), GQR96_10560.
* 3,4-Dihydroxyphenylacetate <=> 2-Hydroxy-5-carboxymethylmuconate semialdehyde. 3,4-Dihydroxyphenylacetate + Oxygen <=> 2-Hydroxy-5-carboxymethylmuconate semialdehyde (R03303, EC 1.13.11.15). Catalysed by 3,4-dihydroxyphenylacetate 2,3-dioxygenase: hpaD (GQR96_03060).
* 2-Hydroxy-5-carboxymethylmuconate semialdehyde <=> 5-Carboxymethyl-2-hydroxymuconate. 2-Hydroxy-5-carboxymethylmuconate semialdehyde + NAD+ + H2O <=> 5-Carboxymethyl-2-hydroxymuconate + NADH + H+ (R04418, EC 1.2.1.60). Catalysed by 5-carboxymethyl-2-hydroxymuconic-semialdehyde dehydrogenase: hpaE (GQR96_03065).
* Tyramine => 4-Hydroxyphenylacetaldehyde. Tyramine + H2O + Oxygen <=> 4-Hydroxyphenylacetaldehyde + Ammonia + Hydrogen peroxide (R02382, EC 1.4.3.21). Catalysed by primary-amine oxidase: tynA (GQR96_10765).
* 4-Hydroxyphenylacetate => 3,4-Dihydroxyphenylacetate. 4-Hydroxyphenylacetate + Oxygen + NADH + H+ <=> 3,4-Dihydroxyphenylacetate + NAD+ + H2O (R02698, EC 1.14.14.9). Catalysed by 4-hydroxyphenylacetate 3-monooxygenase: hpaB (GQR96_03030).
* 2-Hydroxyhepta-2,4-dienedioate => 2,4-Dihydroxyhept-2-enedioate. 2-Hydroxyhepta-2,4-dienedioate + H2O <=> 2,4-Dihydroxyhept-2-enedioate (R06897, EC 4.2.1.-). Catalysed by 2-oxo-hept-3-ene-1,7-dioate hydratase: hpaH (GQR96_03050).
* 2,4-Dihydroxyhept-2-enedioate => Succinate semialdehyde. Succinate semialdehyde + Pyruvate <=> 2,4-Dihydroxyhept-2-enedioate (R01647, EC 4.1.2.52). Catalysed by 4-hydroxy-2-oxoheptanedioate aldolase: hpaI (GQR96_03045).
* 2-Oxohept-3-enedioate => 2,4-Dihydroxyhept-2-enedioate. 2-Oxohept-3-enedioate + H2O <=> 2,4-Dihydroxyhept-2-enedioate (R04132, EC 4.2.1.-). Catalysed by 2-oxo-hept-3-ene-1,7-dioate hydratase: hpaH.
* Dopamine => 3,4-Dihydroxyphenylacetaldehyde. Dopamine + H2O + Oxygen <=> 3,4-Dihydroxyphenylacetaldehyde + Ammonia + Hydrogen peroxide (R04300, EC 1.4.3.21). Catalysed by primary-amine oxidase: tynA.
* 3-Hydroxyphenylacetate => 3,4-Dihydroxyphenylacetate. 3-Hydroxyphenylacetate + Oxygen + NADH + H+ <=> 3,4-Dihydroxyphenylacetate + NAD+ + H2O (R03299, EC 1.14.14.9). Catalysed by 4-hydroxyphenylacetate 3-monooxygenase: hpaB.
* 3,4-Dihydroxyphenylethyleneglycol <=> 3,4-Dihydroxymandelaldehyde. 3,4-Dihydroxyphenylethyleneglycol + NAD+ <=> 3,4-Dihydroxymandelaldehyde + NADH + H+ (R04880, EC 1.1.1.1). Catalysed by acetaldehyde dehydrogenase / alcohol dehydrogenase: adhE (GQR96_14605); alcohol dehydrogenase, propanol-preferring: adhP (GQR96_12760).
